Organism: Bos taurus
Category: Metabolic
Propagated by homology from PW020848

## Reactions among these elements
1. Dihydroxyacetone phosphate + NADH => Glycerol 3-phosphate + NAD; catalyst: Glycerol-3-phosphate dehydrogenase [NAD(+)], cytoplasmic (GPD1)
2. Docosanoyl-CoA + Glycerol 3-phosphate => Coenzyme A + LysoPA(22:0/0:0); catalyst: Glycerol-3-phosphate acyltransferase (GNPAT)
3. LysoPA(22:0/0:0) + Stearidonoyl-CoA => Coenzyme A + PA(22:0/18:4(6Z,9Z,12Z,15Z)); catalyst: 1-Acyl-sn-glycerol-3-phosphate acyltransferase
4. PA(22:0/18:4(6Z,9Z,12Z,15Z)) + Water => DG(22:0/18:4(6Z,9Z,12Z,15Z)/0:0) + Phosphate; catalyst: Phosphatidate phosphatase
5. DG(22:0/18:4(6Z,9Z,12Z,15Z)/0:0) + γ-Linolenoyl-CoA => TG(22:0/18:4(6Z,9Z,12Z,15Z)/18:3(6Z,9Z,12Z)) + Coenzyme A; catalyst: Diacylglycerol O-acyltransferase

## Proteins
Glycerol-3-phosphate dehydrogenase [NAD(+)], cytoplasmic (GPD1, Q5EA88)

## Metabolites
Coenzyme A; DG(22:0/18:4(6Z,9Z,12Z,15Z)/0:0); Dihydroxyacetone phosphate; Docosanoyl-CoA; Glycerol 3-phosphate; Hydrogen Ion; LysoPA(22:0/0:0); NAD; NADH; PA(22:0/18:4(6Z,9Z,12Z,15Z)); Phosphate; Stearidonoyl-CoA; TG(22:0/18:4(6Z,9Z,12Z,15Z)/18:3(6Z,9Z,12Z)); Water; γ-Linolenoyl-CoA

## Summary
A triglyceride (TG, triacylglycerol, TAG, or triacylglyceride) is an ester derived from glycerol and three fatty acids. Triglycerides are the main constituents of body fat in humans and other animals, as well as vegetable fat. They are also present in the blood to enable the bidirectional transference of adipose fat and blood glucose from the liver, and are a major component of human skin oils. (Wikipedia) De novo biosynthesis of triglycerides is also known as the phosphatidic acid pathway, and it is mainly associated with the liver and adipose tissue. All membrane-localized enzymes are coloured dark green in the image. First, dihydroxyacetone phosphate (or glycerone phosphate) from glycolysis is used by the cytosolic enzyme glycerol-3-phosphate dehydrogenase [NAD(+)] to synthesize sn-glycerol 3-phosphate. Second, the mitochondrial outer membrane enzyme glycerol-3-phosphate acyltransferase esterifies an acyl-group to the sn-1 position of sn-glycerol 3-phosphate to form 1-acyl-sn-glycerol 3-phosphate (lysophosphatidic acid or LPA). The next three steps are localized to the endoplasmic reticulum membrane. The enzyme 1-acyl-sn-glycerol-3-phosphate acyltransferase converts LPA into phosphatidic acid (1,2-diacyl-sn-glycerol 3-phosphate) by esterifying an acyl-group to the sn-2 position of the glycerol backbone. Next, magnesium-dependent phosphatidate phosphatase catalyzes the conversion of phosphatidic acid into diacylglycerol. Last, the enzyme diacylglycerol O-acyltransferase synthesizes triacylglycerol from diacylglycerol and a fatty acyl-CoA.

Pathway: De Novo Triacylglycerol Biosynthesis TG(22:0/18:4(6Z,9Z,12Z,15Z)/18:3(6Z,9Z,12Z)) (PW155177)